# Nitrogen cycle - Caulobacter segnis
KEGG pathway cse01310
Organism: Caulobacter segnis (Prokaryotes > Bacteria > Alphaproteobacteria > Caulobacter)
Projected from a reference pathway through KEGG orthologs, so not all of it need apply to this organism.
Class: Pathway map

This map is essentially the same as map00910 Nitrogen metabolism, but an emphasis here is how chemical compounds are transformed as a biogeochemical cycle and how different microorganisms are involved in specific transformation processes represented by KEGG module M numbers. They include: nitrogen fixation of converting atmospheric nitrogen to ammonia by diazotrophs, such as Rhizobium and Klebsiella, nitrification or oxidation of ammonia to nitrite and nitrate by denitrifying bacteria, such as Nitrosospira, denitrification or reduction of nitrate ultimately to molecular nitrogen by denitrifying bacteria, such as Pseudomonas, dissimilatory nitrate reduction from nitrate to ammonia by many bacteria including Enterobacteria, and annamox or anaerobic ammonium oxidation for conversion of nitrite and ammonium ion directly to molecular nitrogen by certain Planctomycetota. In the nitrogen cycle, eukaryotes are involved only in the energy-consuming assimilatory nitrate reduction. More details of organism groups responsible for each transformation step can be viewed from Taxonomy mapping.

## Assimilatory nitrate reduction, nitrate => ammonia (module M00531, complete in this genome)
1. Nitrate => Nitrite. Nitrite + Acceptor + H2O <=> Nitrate + Reduced acceptor (R00798, EC 1.7.99.-). Catalysed by assimilatory nitrate reductase catalytic subunit: Cseg_2056.
2. Nitrite => Ammonia. Ammonia + 3 NAD+ + 2 H2O <=> Nitrite + 3 NADH + 3 H+ (R00787, EC 1.7.1.4). Catalysed by nitrite reductase [NAD(P)H] small subunit: Cseg_2057; nitrite reductase [NAD(P)H] large subunit: Cseg_2058. Alternatively: Ammonia + 3 NADP+ + 2 H2O <=> Nitrite + 3 NADPH + 3 H+ (R00789, EC 1.7.1.4). Catalysed by nitrite reductase [NAD(P)H] small subunit: Cseg_2057; nitrite reductase [NAD(P)H] large subunit: Cseg_2058.

## Further reactions
Nitrite => Nitric oxide. Nitric oxide + H2O + Ferricytochrome c <=> Nitrite + Ferrocytochrome c + H+ (R00783, EC 1.7.2.1). Catalysed by nitrite reductase (NO-forming): Cseg_3038.
Nitrite => Nitric oxide. Nitric oxide + H2O + Oxidized azurin <=> Nitrite + Reduced azurin + H+ (R00785, EC 1.7.2.1). Catalysed by nitrite reductase (NO-forming): Cseg_3038.
Nitric oxide => Nitrous oxide. 2 Nitric oxide + 2 Ferrocytochrome c + 2 H+ <=> Nitrous oxide + 2 Ferricytochrome c + H2O (R00294, EC 1.7.2.5). Catalysed by nitric oxide reductase subunit B: Cseg_3031.

## Modules complete in this genome
Assimilatory nitrate reduction, nitrate => ammonia (M00531)
